One subsystem of Lactobacillus paracollinoides strain TMW 1.1995 (Tjmoutinho/Lactobacillus), a genome-scale metabolic model of Secundilactobacillus paracollinoides: 4 reactions and 5 genes.
The model file names no subsystems; reactions are grouped by the subsystem or pathway that their identifiers have in BiGG, VMH, KEGG or MetaCyc, so a group may be only a fragment of its pathway.

reaction | equation | compartment | EC | gene rule | PMID
dTDPglucose 4,6-hydro-lyase | dTDPglucose -> H2O + dTDP-4-oxo-6-deoxy-D-glucose | cytosol | 4.2.1.46 | 240427_._21_._peg_._2868 | -
1D-myo-Inositol 3-phosphate phosphohydrolase | H2O + Inositol 3-phosphate -> Phosphate + L-Inositol | cytosol | 3.1.3.25 | 240427_._21_._peg_._2473 | -
ATP:streptomycin 6-phosphotransferase | ATP + Streptomycin <-> ADP + Streptomycin 6-phosphate | cytosol | 2.7.1.72 | 240427_._21_._peg_._2062 or 240427_._21_._peg_._3033 | -
ATP:D-glucose 6-phosphotransferase | ATP + D-Glucose <-> ADP + H+ + D-glucose-6-phosphate | cytosol | 2.7.1.1, 2.7.1.2 | 240427_._21_._peg_._2947 | -

Subsystem: Streptomycin biosynthesis